1916232.0 (lanl/friendlyNets): ubiquinol-8 biosynthesis (eukaryotic)
Organism: Candidatus Gastranaerophilales bacterium HUM_20
3 reactions.
The model file names no subsystems; reactions are grouped by the subsystem or pathway that their identifiers have in BiGG, VMH, KEGG or MetaCyc, so a group may be only a fragment of its pathway.

- NADPH + O2 + H+ + 3-Octaprenyl-4-hydroxybenzoate → 3,4-dihydroxy-5-all-trans-octaprenylbenzoate + H2O + NADP in the cytosol. RXN-9277 (EC 1.14.13.-), no gene assigned.
- S-Adenosyl-L-methionine + 3,4-dihydroxy-5-all-trans-octaprenylbenzoate → S-Adenosyl-homocysteine + H+ + 3-(3,7,11,15,19,23-octamethyltetracosa-2,6,10,14,18,22-hexaenyl) -4-hydroxy-5-methoxy-benzoic acid in the cytosol. 3-octaprenyl-4,5-dihydroxybenzoate methyltransferase (EC 2.1.1.114), no gene assigned.
- 3-(3,7,11,15,19,23-octamethyltetracosa-2,6,10,14,18,22-hexaenyl) -4-hydroxy-5-methoxy-benzoic acid + H+ → CO2 + 2-Octaprenyl-6-methoxyphenol in the cytosol. RXN-9283 (EC 4.1.1.-), no gene assigned.